One subsystem of SRR9275340.asm1 (Gibbons-Lab/2021_microbiome_course_data), a genome-scale metabolic model of an organism or community that the file does not name: 6 reactions and 3 genes.
The model file names no subsystems; reactions are grouped by the subsystem or pathway that their identifiers have in BiGG, VMH, KEGG or MetaCyc, so a group may be only a fragment of its pathway.

1. Iron transport from ferric dicitrate via ABC system  periplasm
   ATP [cytosol] + Fe(III)dicitrate [periplasm] + H2O [cytosol] => ADP [cytosol] + Fe(III)dicitrate [cytosol] + H+ [cytosol] + Phosphate [cytosol]
   Genes: k141_141_643 or k141_153_75

2. Ferric dicitrate chelation
   2 Citrate + Iron (Fe3+) <=> Fe(III)dicitrate  (cytosol)
   Genes: none (spontaneous)

3. Ferrypioverdine  Pputida specific  Ton dependent transport
   Ferrypyoverdine P putida KT2440 specific [extracellular space] + H+ [periplasm] => Ferrypyoverdine P putida KT2440 specific [periplasm] + H+ [cytosol]

4. Ferrypyoverdine  dissociation reduction  Pputida specific
   2 Ferrypyoverdine P putida KT2440 specific + Reduced pyrroloquinoline-quinone <=> 2 Fe2+ + 2 H+ + Pyrroloquinoline-quinone + 2 Pyoverdine P putida specific  (periplasm)

5. Pyoverdine export system
   ATP [cytosol] + H2O [cytosol] + Pyoverdine P putida specific [periplasm] => ADP [cytosol] + H+ [cytosol] + Phosphate [cytosol] + Pyoverdine P putida specific [extracellular space]
   Genes: k141_141_513

6. Ferripyoverdine complex formation  P putida KT2440 specific
   Iron (Fe3+) + Pyoverdine P putida specific <=> Ferrypyoverdine P putida KT2440 specific  (extracellular space)
   Genes: none (spontaneous)

Genes: k141_141_643, k141_153_75, k141_141_513

Subsystem: Iron uptake and metabolism